D-Glutamine and D-glutamate metabolism in Cyclobacterium marinum (strain ATCC 25205 / DSM 745)
Subsystem of Path2Models BMID000000140489, a genome-scale metabolic model of Cyclobacterium marinum (strain ATCC 25205 / DSM 745). It holds 6 reactions and 19 genes.
The model assigns no subsystems; reactions are grouped by the KEGG pathway of their KEGG reaction, so a group may be only a fragment of its pathway. Arrows are two-way because the pipeline did not curate directions.

1. UDP-N-acetylmuramoyl-L-alanine:D-glutamate ligase(ADP-forming) (MNXR5205_i), EC 6.3.2.9
   H(+) + ADP + phosphate + UDP-N-acetylmuramoyl-L-alanyl-D-glutamate(4-) <-> UDP-N-acetylmuramoyl-L-alaninate(3-) + ATP + D-glutamate  (intracellular)
   Genes: Cycma_2733 or MetaCyc_GHDK_2764_MONOMER
   KEGG R02783

2. glutamate racemase (MNXR31606_i), EC 5.1.1.3
   L-glutamate <-> D-glutamate  (intracellular)
   Genes: Cycma_2826 or MetaCyc_GHDK_2861_MONOMER
   KEGG R00260

3. UDP-N-acetylmuramate:L-alanine ligase (ADP-forming) (MNXR55986_i), EC 6.3.2.8
   H(+) + UDP-N-acetylmuramoyl-L-alaninate(3-) + ADP + phosphate <-> ATP + L-alanine zwitterion + UDP-N-acetyl-alpha-D-muramate  (intracellular)
   Genes: Cycma_2730 or MetaCyc_GHDK_2761_MONOMER
   KEGG R03193

4. L-Glutamine amidohydrolase (MNXR32746_i), EC 1.4.1.13, 1.4.7.1, 3.5.1.2, 3.5.1.38, 4.3.3.6, 6.3.5.4, 6.3.5.5
   H2O + L-glutamine zwitterion <-> NH4(+) + L-glutamate  (intracellular)
   Genes: Cycma_3362 or Cycma_4421 or MetaCyc_GHDK_1768_MONOMER or MetaCyc_GHDK_2337_MONOMER or MetaCyc_GHDK_2649_MONOMER or MetaCyc_GHDK_2844_MONOMER or MetaCyc_GHDK_4629_MONOMER or MetaCyc_GHDK_5078_MONOMER
   KEGG R00256

5. L-glutamate:NAD+ oxidoreductase (deaminating) (MNXR32818_i), EC 1.4.1.2, 1.4.1.3, 1.4.1.4
   H2O + NAD(+) + L-glutamate <-> H(+) + NADH(2-) + NH4(+) + 2-oxoglutarate  (intracellular)
   Genes: Cycma_3533 or Cycma_3054 or Cycma_1757 or Cycma_1758 or Cycma_2159
   KEGG R00243

6. L-Glutamate:NADP+ oxidoreductase (deaminating) (MNXR33333_i), EC 1.4.1.13, 1.4.1.2, 1.4.1.3, 1.4.1.4
   H2O + NADP(+) + L-glutamate <-> H(+) + NH4(+) + 2-oxoglutarate + NADPH  (intracellular)
   Genes: Cycma_3533 or Cycma_3054 or Cycma_1757 or Cycma_1758 or Cycma_2159
   KEGG R00248